EMBL GEMs Senegalimassilia anaerobia JC110 type strain JC110: Nucleotides and nucleic acids
Organism: Senegalimassilia anaerobia JC110 type strain JC110
3 reactions and 2 genes.
The model file names no subsystems; reactions are grouped by the subsystem or pathway that their identifiers have in BiGG, VMH, KEGG or MetaCyc, so a group may be only a fragment of its pathway.

1. 3  nucleotidase  3  cMP, EC 3.1.3.6
   H2O + 3'-cmp -> Cytidine + Phosphate  (cytosol)
   Genes: SFHG_RS07660

2. Deoxycytidine kinase, EC 2.7.1.145, 2.7.1.213, 2.7.1.74
   ATP + Deoxycytidine -> ADP + DCMP + H+  (cytosol)

3. Phosphoribosylaminoimidazole synthetase, EC 6.3.3.1
   ATP + 2-(Formamido)-N1-(5-phospho-D-ribosyl)acetamidine -> ADP + 5-amino-1-(5-phospho-D-ribosyl)imidazole + H+ + Phosphate  (cytosol)
   Genes: purM